# Metabolic pathways - Mesoflavibacter sp. HG96 (part 4 of 6)
KEGG pathway mesq01100
Organism: Mesoflavibacter sp. HG96 (Prokaryotes > Bacteria > Bacteroidota > Mesoflavibacter)
Genes are placed on KEGG's reference pathway by orthology. The organism may not use every step.
Only part of this genome's gene assignments is listed here.

[Pyrimidine deoxyribonucleotide biosynthesis, UDP => dTTP (module M00938, partly present)]
Step 3: dUTP <=> dUMP. dUTP + H2O <=> dUMP + Diphosphate (R02100, EC 3.6.1.23). Catalysed by dUTP diphosphatase: C7H62_1019.
Step 4: dUMP <=> dTMP. dUMP + 5,10-Methylenetetrahydrofolate <=> Dihydrofolate + dTMP (R02101, EC 2.1.1.45). Catalysed by thymidylate synthase: C7H62_1507.
Step 5: dTMP <=> dTDP. Reaction R02094.
Step 6: dTDP <=> dTTP. ATP + dTDP <=> ADP + dTTP (R02093, EC 2.7.4.6). Catalysed by nucleoside-diphosphate kinase: C7H62_0232.

[Tyrosine degradation, tyrosine => homogentisate (module M00044, partly present)]
Step 1: L-Tyrosine <=> 3-(4-Hydroxyphenyl)pyruvate. L-Tyrosine + 2-Oxoglutarate <=> 3-(4-Hydroxyphenyl)pyruvate + L-Glutamate (R00734, EC 2.6.1.1, 2.6.1.9). Catalysed by aspartate aminotransferase: C7H62_0635, C7H62_1626; histidinol-phosphate aminotransferase: C7H62_2483.
Step 2: 3-(4-Hydroxyphenyl)pyruvate <=> Homogentisate. 3-(4-Hydroxyphenyl)pyruvate + Oxygen <=> Homogentisate + CO2 (R02521, EC 1.13.11.27). Catalysed by 4-hydroxyphenylpyruvate dioxygenase: C7H62_1297.
Step 3: Homogentisate <=> 4-Maleylacetoacetate. Homogentisate + Oxygen <=> 4-Maleylacetoacetate (R02519, EC 1.13.11.5). Catalysed by homogentisate 1,2-dioxygenase: C7H62_1296.
Step 4: 4-Maleylacetoacetate <=> 4-Fumarylacetoacetate. Reaction R03181.
Step 5: 4-Fumarylacetoacetate <=> Acetoacetate + Fumarate. Acetoacetate + Fumarate <=> 4-Fumarylacetoacetate + H2O (R01364, EC 3.7.1.2). Catalysed by fumarylacetoacetase: C7H62_2678.

[Pantothenate biosynthesis, valine/L-aspartate => pantothenate (module M00119, partly present)]
Step 1: L-Valine <=> 3-Methyl-2-oxobutanoic acid. Reaction R01214 (C7H62_0043, C7H62_1804), as in step 5 of module M00019.
Step 2: 3-Methyl-2-oxobutanoic acid <=> 2-Dehydropantoate. 5,10-Methylenetetrahydrofolate + 3-Methyl-2-oxobutanoic acid + H2O <=> Tetrahydrofolate + 2-Dehydropantoate (R01226, EC 2.1.2.11). Catalysed by 3-methyl-2-oxobutanoate hydroxymethyltransferase: C7H62_2622.
Step 3: 2-Dehydropantoate <=> (R)-Pantoate. Reaction R02472.
Step 4: New starting compound: L-Aspartate <=> beta-Alanine. L-Aspartate <=> beta-Alanine + CO2 (R00489, EC 4.1.1.11). Catalysed by aspartate 1-decarboxylase: C7H62_1279.
Step 5: (R)-Pantoate + beta-Alanine <=> Pantothenate. ATP + (R)-Pantoate + beta-Alanine <=> AMP + Diphosphate + Pantothenate (R02473, EC 6.3.2.1). Catalysed by pantoate--beta-alanine ligase: C7H62_1278.

[C5 isoprenoid biosynthesis, mevalonate pathway (module M00095, partly present)]
Step 1: Acetyl-CoA <=> Acetoacetyl-CoA. 2 Acetyl-CoA <=> CoA + Acetoacetyl-CoA (R00238, EC 2.3.1.16, 2.3.1.9). Catalysed by acetyl-CoA C-acetyltransferase: C7H62_2362; acetyl-CoA acyltransferase: C7H62_0126.
Step 2: Acetoacetyl-CoA + Acetyl-CoA <=> (S)-3-Hydroxy-3-methylglutaryl-CoA. Reaction R01978.
Step 3: (S)-3-Hydroxy-3-methylglutaryl-CoA <=> (R)-Mevalonate. Reaction R02082.
Step 4: (R)-Mevalonate <=> (R)-5-Phosphomevalonate. ATP + (R)-Mevalonate <=> ADP + (R)-5-Phosphomevalonate (R02245, EC 2.7.1.36). Catalysed by mevalonate kinase: C7H62_0683.
Step 5: (R)-5-Phosphomevalonate <=> (R)-5-Diphosphomevalonate. Reaction R03245.
Step 6: (R)-5-Diphosphomevalonate <=> Isopentenyl diphosphate. ATP + (R)-5-Diphosphomevalonate <=> ADP + Orthophosphate + Isopentenyl diphosphate + CO2 (R01121, EC 4.1.1.33). Catalysed by diphosphomevalonate decarboxylase: C7H62_0684.
Step 7: Isopentenyl diphosphate <=> Dimethylallyl diphosphate (R01123, EC 5.3.3.2). Catalysed by isopentenyl-diphosphate Delta-isomerase: C7H62_0254, C7H62_2255.

[UDP-MurNAc biosynthesis, Fru-6P => UDP-MurNAc (module M00995, partly present)]
Step 1: D-Fructose 6-phosphate <=> D-Glucosamine 6-phosphate. L-Glutamine + D-Fructose 6-phosphate <=> L-Glutamate + D-Glucosamine 6-phosphate (R00768, EC 2.6.1.16). Catalysed by glutamine---fructose-6-phosphate transaminase (isomerizing): C7H62_1275.
Step 2: D-Glucosamine 6-phosphate <=> alpha-D-Glucosamine 1-phosphate. Reaction R02060.
Step 3: alpha-D-Glucosamine 1-phosphate <=> N-Acetyl-alpha-D-glucosamine 1-phosphate. Reaction R05332.
Step 4: N-Acetyl-alpha-D-glucosamine 1-phosphate <=> UDP-N-acetyl-alpha-D-glucosamine. Reaction R00416.
Step 5: UDP-N-acetyl-alpha-D-glucosamine <=> UDP-N-acetyl-3-(1-carboxyvinyl)-D-glucosamine. Phosphoenolpyruvate + UDP-N-acetyl-alpha-D-glucosamine <=> UDP-N-acetyl-3-(1-carboxyvinyl)-D-glucosamine + Orthophosphate (R00660, EC 2.5.1.7). Catalysed by UDP-N-acetylglucosamine 1-carboxyvinyltransferase: C7H62_0035.
Step 6: UDP-N-acetyl-3-(1-carboxyvinyl)-D-glucosamine <=> UDP-N-acetylmuramate. UDP-N-acetylmuramate + NAD+ <=> UDP-N-acetyl-3-(1-carboxyvinyl)-D-glucosamine + NADH + H+ (R03191, EC 1.3.1.98). Catalysed by UDP-N-acetylmuramate dehydrogenase: C7H62_1625. Alternatively: UDP-N-acetylmuramate + NADP+ <=> UDP-N-acetyl-3-(1-carboxyvinyl)-D-glucosamine + NADPH + H+ (R03192, EC 1.3.1.98). Catalysed by UDP-N-acetylmuramate dehydrogenase: C7H62_1625.

[Phenylalanine biosynthesis, chorismate => phenylpyruvate => phenylalanine (module M00024, partly present)]
Step 1: Chorismate <=> Prephenate (R01715, EC 5.4.99.5). Catalysed by chorismate mutase: C7H62_0575.
Step 2: Prephenate <=> Phenylpyruvate. Prephenate <=> Phenylpyruvate + H2O + CO2 (R01373, EC 4.2.1.51). Catalysed by prephenate dehydratase: C7H62_0578.
Step 3: Phenylpyruvate <=> L-Phenylalanine. L-Phenylalanine + 2-Oxoglutarate <=> Phenylpyruvate + L-Glutamate (R00694, EC 2.6.1.1, 2.6.1.9). Catalysed by aspartate aminotransferase: C7H62_0635, C7H62_1626; histidinol-phosphate aminotransferase: C7H62_2483.

[C1-unit interconversion, prokaryotes (module M00140, partly present)]
Step 1: Tetrahydrofolate <=> 5,10-Methylenetetrahydrofolate. 5,10-Methylenetetrahydrofolate + Glycine + H2O <=> Tetrahydrofolate + L-Serine (R00945, EC 2.1.2.1). Catalysed by glycine hydroxymethyltransferase: C7H62_2677.
Step 2: 5,10-Methylenetetrahydrofolate <=> 5,10-Methenyltetrahydrofolate. 5,10-Methylenetetrahydrofolate + NADP+ <=> 5,10-Methenyltetrahydrofolate + NADPH (R01220, EC 1.5.1.5). Catalysed by methylenetetrahydrofolate dehydrogenase (NADP+) / methenyltetrahydrofolate cyclohydrolase: C7H62_1714.
Step 3: 5,10-Methenyltetrahydrofolate <=> 10-Formyltetrahydrofolate. 5,10-Methenyltetrahydrofolate + H2O <=> 10-Formyltetrahydrofolate + H+ (R01655, EC 3.5.4.9). Catalysed by methylenetetrahydrofolate dehydrogenase (NADP+) / methenyltetrahydrofolate cyclohydrolase: C7H62_1714.
Step 4: 10-Formyltetrahydrofolate <=> Tetrahydrofolate. Reaction R00943.

[Propanoyl-CoA metabolism, propanoyl-CoA => succinyl-CoA (module M00741, partly present)]
Step 1: Propanoyl-CoA <=> (S)-Methylmalonyl-CoA. ATP + Propanoyl-CoA + HCO3- <=> ADP + Orthophosphate + (S)-Methylmalonyl-CoA (R01859, EC 6.4.1.3). Catalysed by propionyl-CoA carboxylase beta subunit: C7H62_2251.
Step 2: (S)-Methylmalonyl-CoA <=> (R)-Methylmalonyl-CoA. (R)-Methylmalonyl-CoA <=> (S)-Methylmalonyl-CoA (R02765, EC 5.1.99.1). Catalysed by methylmalonyl-CoA/ethylmalonyl-CoA epimerase: C7H62_1130.
Step 3: (R)-Methylmalonyl-CoA <=> Succinyl-CoA (R00833, EC 5.4.99.2). Catalysed by methylmalonyl-CoA mutase: C7H62_0207, C7H62_0209.

[Isoleucine biosynthesis, pyruvate => 2-oxobutanoate (module M00535, partly present)]
Step 1: Pyruvate <=> (R)-2-Methylmalate. Reaction R07399.
Step 2: (R)-2-Methylmalate <=> 2-Methylmaleate. (R)-2-Methylmalate <=> 2-Methylmaleate + H2O (R03896, EC 4.2.1.35). Catalysed by 3-isopropylmalate/(R)-2-methylmalate dehydratase large subunit: C7H62_0599; 3-isopropylmalate/(R)-2-methylmalate dehydratase small subunit: C7H62_0600.
Step 3: 2-Methylmaleate <=> D-erythro-3-Methylmalate. 2-Methylmaleate + H2O <=> D-erythro-3-Methylmalate (R03898, EC 4.2.1.35). Catalysed by 3-isopropylmalate/(R)-2-methylmalate dehydratase large subunit: C7H62_0599; 3-isopropylmalate/(R)-2-methylmalate dehydratase small subunit: C7H62_0600.
Step 4: D-erythro-3-Methylmalate <=> 2-Oxobutanoate. 2-Oxobutanoate + CO2 + NADH + H+ <=> D-erythro-3-Methylmalate + NAD+ (R00994, EC 1.1.1.85). Catalysed by 3-isopropylmalate dehydrogenase: C7H62_0601.

[Guanine ribonucleotide degradation, GMP => Urate (module M00959, partly present)]
Step 1: GMP <=> Guanosine. GMP + H2O <=> Guanosine + Orthophosphate (R01227, EC 3.1.3.5). Catalysed by 5'-nucleotidase: C7H62_2719; 5'/3'-nucleotidase: C7H62_0697.
Step 2: Guanosine <=> Guanine. Guanosine + Orthophosphate <=> Guanine + alpha-D-Ribose 1-phosphate (R02147, EC 2.4.2.1). Catalysed by purine-nucleoside phosphorylase: C7H62_0717; purine-nucleoside phosphorylase: C7H62_2688.
Step 3: Guanine <=> Xanthine. Reaction R01676.
Step 4: Xanthine <=> Urate. Reaction R02103 or R02107.

[Lutein biosynthesis, plants, lycopene => lutein (module M01040, partly present)]
Step 1: Lycopene <=> delta-Carotene. Reaction R06963.
Step 2: delta-Carotene <=> alpha-Carotene (R06962, EC 5.5.1.19). Catalysed by lycopene beta-cyclase: C7H62_2005.
Step 3: alpha-Carotene <=> Zeinoxanthin. alpha-Carotene + 2 Reduced ferredoxin + H+ + Oxygen <=> Zeinoxanthin + 2 Oxidized ferredoxin + H2O (R07530, EC 1.14.15.24). Catalysed by beta-carotene 3-hydroxylase: C7H62_2006.
Step 4: Zeinoxanthin <=> Lutein. Reaction R07531.

[Further reactions]
- (S)-3-Hydroxyhexadecanoyl-CoA <=> 3-Oxopalmitoyl-CoA. (S)-3-Hydroxyhexadecanoyl-CoA + NAD+ <=> 3-Oxopalmitoyl-CoA + NADH + H+ (R04737, EC 1.1.1.35). Catalysed by 3-hydroxyacyl-CoA dehydrogenase: C7H62_0125.
- 3-Oxopalmitoyl-CoA <=> Tetradecanoyl-CoA + Acetyl-CoA. Tetradecanoyl-CoA + Acetyl-CoA <=> CoA + 3-Oxopalmitoyl-CoA (R03991, EC 2.3.1.16). Catalysed by acetyl-CoA acyltransferase: C7H62_0126.
- (S)-3-Hydroxytetradecanoyl-CoA <=> 3-Oxotetradecanoyl-CoA. (S)-3-Hydroxytetradecanoyl-CoA + NAD+ <=> 3-Oxotetradecanoyl-CoA + NADH (R04739, EC 1.1.1.35). Catalysed by 3-hydroxyacyl-CoA dehydrogenase: C7H62_0125.
- 3-Oxotetradecanoyl-CoA <=> Lauroyl-CoA + Acetyl-CoA. Lauroyl-CoA + Acetyl-CoA <=> CoA + 3-Oxotetradecanoyl-CoA (R03858, EC 2.3.1.16). Catalysed by acetyl-CoA acyltransferase: C7H62_0126.
- (S)-3-Hydroxydodecanoyl-CoA <=> 3-Oxododecanoyl-CoA. (S)-3-Hydroxydodecanoyl-CoA + NAD+ <=> 3-Oxododecanoyl-CoA + NADH + H+ (R04741, EC 1.1.1.35). Catalysed by 3-hydroxyacyl-CoA dehydrogenase: C7H62_0125.
- 3-Oxododecanoyl-CoA <=> Decanoyl-CoA + Acetyl-CoA. Decanoyl-CoA + Acetyl-CoA <=> CoA + 3-Oxododecanoyl-CoA (R04742, EC 2.3.1.16). Catalysed by acetyl-CoA acyltransferase: C7H62_0126.
- (S)-Hydroxydecanoyl-CoA <=> 3-Oxodecanoyl-CoA. (S)-Hydroxydecanoyl-CoA + NAD+ <=> 3-Oxodecanoyl-CoA + NADH + H+ (R04743, EC 1.1.1.35). Catalysed by 3-hydroxyacyl-CoA dehydrogenase: C7H62_0125.
- 3-Oxodecanoyl-CoA <=> Octanoyl-CoA + Acetyl-CoA. Octanoyl-CoA + Acetyl-CoA <=> CoA + 3-Oxodecanoyl-CoA (R03778, EC 2.3.1.16). Catalysed by acetyl-CoA acyltransferase: C7H62_0126.
- (S)-3-Hydroxyoctanoyl-CoA <=> 3-Oxooctanoyl-CoA. (S)-3-Hydroxyoctanoyl-CoA + NAD+ <=> 3-Oxooctanoyl-CoA + NADH + H+ (R04745, EC 1.1.1.35). Catalysed by 3-hydroxyacyl-CoA dehydrogenase: C7H62_0125.
- 3-Oxooctanoyl-CoA <=> Hexanoyl-CoA + Acetyl-CoA. Hexanoyl-CoA + Acetyl-CoA <=> CoA + 3-Oxooctanoyl-CoA (R04747, EC 2.3.1.16). Catalysed by acetyl-CoA acyltransferase: C7H62_0126.
- (S)-Hydroxyhexanoyl-CoA <=> 3-Oxohexanoyl-CoA. (S)-Hydroxyhexanoyl-CoA + NAD+ <=> 3-Oxohexanoyl-CoA + NADH + H+ (R04748, EC 1.1.1.35). Catalysed by 3-hydroxyacyl-CoA dehydrogenase: C7H62_0125.
- 3-Oxohexanoyl-CoA <=> Butanoyl-CoA + Acetyl-CoA. Acetyl-CoA + Butanoyl-CoA <=> CoA + 3-Oxohexanoyl-CoA (R01177, EC 2.3.1.16, 2.3.1.9). Catalysed by acetyl-CoA C-acetyltransferase: C7H62_2362; acetyl-CoA acyltransferase: C7H62_0126.
- Crotonoyl-CoA <=> (S)-3-Hydroxybutanoyl-CoA. (S)-3-Hydroxybutanoyl-CoA <=> Crotonoyl-CoA + H2O (R03026, EC 4.2.1.150). Catalysed by short-chain-enoyl-CoA hydratase: C7H62_0975.
- (S)-3-Hydroxybutanoyl-CoA <=> Acetoacetyl-CoA. (S)-3-Hydroxybutanoyl-CoA + NAD+ <=> Acetoacetyl-CoA + NADH + H+ (R01975, EC 1.1.1.35). Catalysed by 3-hydroxyacyl-CoA dehydrogenase: C7H62_0125.
- 2-Hydroxymuconate semialdehyde <=> 2-Hydroxymuconate. 2-Hydroxymuconate semialdehyde + NAD+ + H2O <=> 2-Hydroxymuconate + NADH + H+ (R02762, EC 1.2.1.85). Catalysed by aminomuconate-semialdehyde/2-hydroxymuconate-6-semialdehyde dehydrogenase: C7H62_1604.
- 2-Hydroxy-5-methyl-cis,cis-muconic semialdehyde <=> 2-Hydroxy-5-methyl-cis,cis-muconate. 2-Hydroxy-5-methyl-cis,cis-muconic semialdehyde + NAD+ + H2O <=> 2-Hydroxy-5-methyl-cis,cis-muconate + NADH + H+ (R05353, EC 1.2.1.85). Catalysed by aminomuconate-semialdehyde/2-hydroxymuconate-6-semialdehyde dehydrogenase: C7H62_1604.
- 3-Oxo-OPC8-CoA <=> OPC6-CoA. OPC6-CoA + Acetyl-CoA <=> CoA + 3-Oxo-OPC8-CoA (R07891, EC 2.3.1.16). Catalysed by acetyl-CoA acyltransferase: C7H62_0126.
- 3-Oxo-OPC6-CoA <=> OPC4-CoA. OPC4-CoA + Acetyl-CoA <=> CoA + 3-Oxo-OPC6-CoA (R07895, EC 2.3.1.16). Catalysed by acetyl-CoA acyltransferase: C7H62_0126.
- 3-Oxo-OPC4-CoA <=> (+)-7-Isojasmonic acid CoA. (+)-7-Isojasmonic acid CoA + Acetyl-CoA <=> CoA + 3-Oxo-OPC4-CoA (R07899, EC 2.3.1.16). Catalysed by acetyl-CoA acyltransferase: C7H62_0126.
- (2S)-Ethylmalonyl-CoA <=> (2R)-Ethylmalonyl-CoA (R09979, EC 5.1.99.1). Catalysed by methylmalonyl-CoA/ethylmalonyl-CoA epimerase: C7H62_1130.
- 2-Oxoglutarate <=> L-Glutamate. L-Glutamate + NADP+ + H2O <=> 2-Oxoglutarate + Ammonia + NADPH + H+ (R00248, EC 1.4.1.13, 1.4.1.4). Catalysed by glutamate dehydrogenase (NADP+): C7H62_1253; glutamate synthase (NADPH) large chain: C7H62_0628; glutamate synthase (NADPH) small chain: C7H62_0627.
- D-Erythrose 4-phosphate + Glycerone phosphate <=> Sedoheptulose 1,7-bisphosphate. Sedoheptulose 1,7-bisphosphate <=> Glycerone phosphate + D-Erythrose 4-phosphate (R01829, EC 4.1.2.13). Catalysed by fructose-bisphosphate aldolase, class II: C7H62_0646.
- 5-Oxopentanoate <=> Glutarate. 5-Oxopentanoate + NAD+ + H2O <=> Glutarate + NADH + H+ (R02401, EC 1.2.1.20). Catalysed by succinate-semialdehyde dehydrogenase / glutarate-semialdehyde dehydrogenase: C7H62_0200.
- Glutaryl-CoA <=> Crotonoyl-CoA. Glutaryl-CoA + Electron-transferring flavoprotein <=> Crotonoyl-CoA + Reduced electron-transferring flavoprotein + CO2 (R02488, EC 1.3.8.6). Catalysed by glutaryl-CoA dehydrogenase: C7H62_0791.
- L-2-Aminoadipate 6-semialdehyde <=> L-2-Aminoadipate (R13037). Catalysed by L-aminoadipate-semialdehyde dehydrogenase: C7H62_1199.
- D-Glycerate <=> 2-Phospho-D-glycerate. D-Glycerate + ATP <=> 2-Phospho-D-glycerate + ADP (R08572, EC 2.7.1.165). Catalysed by glycerate 2-kinase: C7H62_2308.
- alpha-D-Glucose 6-phosphate <=> beta-D-Glucose 6-phosphate (R02739, EC 5.3.1.9). Catalysed by glucose-6-phosphate isomerase: C7H62_1301.
- Uridine <=> alpha-D-Ribose 1-phosphate. Uridine + Orthophosphate <=> Uracil + alpha-D-Ribose 1-phosphate (R01876, EC 2.4.2.3). Catalysed by uridine phosphorylase: C7H62_2426.
- Thiamin monophosphate <=> Thiamin diphosphate. ATP + Thiamin monophosphate <=> ADP + Thiamin diphosphate (R00617, EC 2.7.4.16). Catalysed by thiamine-monophosphate kinase: C7H62_0896.
- 2-Methoxy-6-all-trans-polyprenyl-1,4-benzoquinol <=> 5-Methoxy-2-methyl-3-(all-trans-polyprenyl)benzene-1,4-diol. S-Adenosyl-L-methionine + 2-Methoxy-6-all-trans-polyprenyl-1,4-benzoquinol <=> S-Adenosyl-L-homocysteine + 5-Methoxy-2-methyl-3-(all-trans-polyprenyl)benzene-1,4-diol (R09737, EC 2.1.1.201). Catalysed by demethylmenaquinone methyltransferase / 2-methoxy-6-polyprenyl-1,4-benzoquinol methylase: C7H62_0642.
- UDP-glucose <=> UDP-glucuronate. UDP-glucose + H2O + 2 NAD+ <=> UDP-glucuronate + 2 NADH + 2 H+ (R00286, EC 1.1.1.22). Catalysed by UDPglucose 6-dehydrogenase: C7H62_1049.
- Cob(II)yrinate a,c diamide <=> Adenosyl cobyrinate a,c diamide. 2 ATP + 2 Cob(II)yrinate a,c diamide + [Reduced NADPH---hemoprotein reductase] <=> 2 Triphosphate + 2 Adenosyl cobyrinate a,c diamide + [Oxidized NADPH---hemoprotein reductase] (R12184, EC 2.5.1.17). Catalysed by cob(I)alamin adenosyltransferase: C7H62_1933.
- 2-Hydroxy-6-ketononatrienedioate <=> 2-Hydroxy-2,4-pentadienoate. 2-Hydroxy-6-ketononatrienedioate + H2O <=> 2-Hydroxy-2,4-pentadienoate + Fumarate (R06789, EC 3.7.1.14). Catalysed by 2-hydroxy-6-oxonona-2,4-dienedioate hydrolase: C7H62_0672.
- Phenylacetyl-CoA <=> 2-(1,2-Epoxy-1,2-dihydrophenyl)acetyl-CoA. Phenylacetyl-CoA + Oxygen + NADPH + H+ <=> 2-(1,2-Epoxy-1,2-dihydrophenyl)acetyl-CoA + H2O + NADP+ (R09838, EC 1.14.13.149). Catalysed by ring-1,2-phenylacetyl-CoA epoxidase subunit PaaE: C7H62_1038.
- (3S)-3-Hydroxyadipyl-CoA <=> 3-Oxoadipyl-CoA. (3S)-3-Hydroxyadipyl-CoA + NAD+ <=> 3-Oxoadipyl-CoA + NADH + H+ (R06941, EC 1.1.1.157). Catalysed by 3-hydroxybutyryl-CoA dehydrogenase: C7H62_2695.
- 3-Oxoadipyl-CoA <=> Succinyl-CoA. Succinyl-CoA + Acetyl-CoA <=> CoA + 3-Oxoadipyl-CoA (R00829, EC 2.3.1.16). Catalysed by acetyl-CoA acyltransferase: C7H62_0126.
- 3,4-Dihydroxy-L-phenylalanine <=> 4,5-seco-Dopa. 3,4-Dihydroxy-L-phenylalanine + Oxygen <=> 4,5-seco-Dopa (R08836, EC 1.13.11.-). Catalysed by 4,5-DOPA dioxygenase extradiol: C7H62_2101.
- Coproporphyrin III <=> Fe-coproporphyrin III. Fe-coproporphyrin III + 2 H+ <=> Coproporphyrin III + Fe2+ (R11329, EC 4.99.1.9). Catalysed by protoporphyrin/coproporphyrin ferrochelatase: C7H62_0979.
- L-Leucine <=> 4-Methyl-2-oxopentanoate. L-Leucine + 2-Oxoglutarate <=> 4-Methyl-2-oxopentanoate + L-Glutamate (R01090, EC 2.6.1.42). Catalysed by branched-chain amino acid aminotransferase: C7H62_0043, C7H62_1804.
- 4-Methyl-2-oxopentanoate + Thiamin diphosphate <=> 3-Methyl-1-hydroxybutyl-ThPP + CO2 (R07601, EC 1.2.4.4). Catalysed by 2-oxoisovalerate dehydrogenase E1 component: C7H62_2430.
- 3-Methyl-1-hydroxybutyl-ThPP + Enzyme N6-(lipoyl)lysine <=> [Dihydrolipoyllysine-residue (2-methylpropanoyl)transferase] S-(3-methylbutanoyl)dihydrolipoyllysine + Thiamin diphosphate (R07602, EC 1.2.4.4). Catalysed by 2-oxoisovalerate dehydrogenase E1 component: C7H62_2430.
- 3-Methylcrotonyl-CoA <=> 3-Methylglutaconyl-CoA. ATP + 3-Methylcrotonyl-CoA + HCO3- <=> ADP + Orthophosphate + 3-Methylglutaconyl-CoA (R04138, EC 6.4.1.4). Catalysed by 3-methylcrotonyl-CoA carboxylase beta subunit: C7H62_2592.
- (S)-3-Hydroxy-3-methylglutaryl-CoA <=> Acetoacetate. (S)-3-Hydroxy-3-methylglutaryl-CoA <=> Acetyl-CoA + Acetoacetate (R01360, EC 4.1.3.4). Catalysed by hydroxymethylglutaryl-CoA lyase: C7H62_1987.
- D-Glyceraldehyde 3-phosphate + Pyruvate <=> 1-Deoxy-D-xylulose 5-phosphate. Pyruvate + D-Glyceraldehyde 3-phosphate <=> 1-Deoxy-D-xylulose 5-phosphate + CO2 (R05636, EC 2.2.1.7). Catalysed by 1-deoxy-D-xylulose-5-phosphate synthase: C7H62_1369.
- Oxaloacetate <=> L-Aspartate. L-Aspartate + 2-Oxoglutarate <=> Oxaloacetate + L-Glutamate (R00355, EC 2.6.1.1). Catalysed by aspartate aminotransferase: C7H62_0635, C7H62_1626.
- Anthraniloyl-CoA <=> 2-Methylquinolin-4-ol. Anthraniloyl-CoA + 2 Malonyl-CoA <=> 2-Methylquinolin-4-ol + 3 CO2 + 3 CoA (R12049, EC 2.3.1.-). Catalysed by acyl carrier protein: C7H62_1182.
- Indoleglycerol phosphate <=> Indole. Indoleglycerol phosphate <=> Indole + D-Glyceraldehyde 3-phosphate (R02340, EC 4.2.1.20). Catalysed by tryptophan synthase alpha chain: C7H62_0331; tryptophan synthase beta chain: C7H62_0329.
- Acetate <=> Acetyl-CoA. ATP + Acetate + CoA <=> AMP + Diphosphate + Acetyl-CoA (R00235, EC 6.2.1.1). Catalysed by acetyl-CoA synthetase: C7H62_2227.
- 5,10-Methylenetetrahydrofolate <=> 5-Methyltetrahydrofolate. 5-Methyltetrahydrofolate + NAD+ <=> 5,10-Methylenetetrahydrofolate + NADH + H+ (R07168, EC 1.5.1.54). Catalysed by methylenetetrahydrofolate reductase (NADH): C7H62_0583.
- 2-Oxo-3-hydroxy-4-phosphobutanoate <=> O-Phospho-4-hydroxy-L-threonine. O-Phospho-4-hydroxy-L-threonine + 2-Oxoglutarate <=> 2-Oxo-3-hydroxy-4-phosphobutanoate + L-Glutamate (R05085, EC 2.6.1.52). Catalysed by phosphoserine aminotransferase: C7H62_2517.
- 3-Amino-2-oxopropyl phosphate <=> Pyridoxine phosphate. 3-Amino-2-oxopropyl phosphate + 1-Deoxy-D-xylulose 5-phosphate <=> Pyridoxine phosphate + Orthophosphate + 2 H2O (R05838, EC 2.6.99.2). Catalysed by pyridoxine 5-phosphate synthase: C7H62_1479.
- Pyridoxine phosphate <=> Pyridoxal phosphate. Pyridoxine phosphate + Oxygen <=> Hydrogen peroxide + Pyridoxal phosphate (R00278, EC 1.4.3.5). Catalysed by pyridoxamine 5'-phosphate oxidase: C7H62_2313.
- IMP <=> Inosine. IMP + H2O <=> Inosine + Orthophosphate (R01126, EC 3.1.3.5). Catalysed by 5'-nucleotidase: C7H62_2719; 5'/3'-nucleotidase: C7H62_0697.
- AMP <=> Adenosine. AMP + H2O <=> Adenosine + Orthophosphate (R00183, EC 3.1.3.5). Catalysed by 5'-nucleotidase: C7H62_2719; 5'/3'-nucleotidase: C7H62_0697.
- Inosine <=> Hypoxanthine. Inosine + Orthophosphate <=> Hypoxanthine + alpha-D-Ribose 1-phosphate (R01863, EC 2.4.2.1). Catalysed by purine-nucleoside phosphorylase: C7H62_0717; purine-nucleoside phosphorylase: C7H62_2688.
- Thiamin monophosphate <=> Thiamine. Thiamin monophosphate + H2O <=> Thiamine + Orthophosphate (R02135, EC 3.1.3.100). Catalysed by ribosome biogenesis GTPase / thiamine phosphate phosphatase: C7H62_0572.
- 2-trans,6-trans-Farnesal <=> Farnesoic acid. 2-trans,6-trans-Farnesal + NAD+ + H2O <=> Farnesoic acid + NADH + H+ (R08146, EC 1.2.1.3). Catalysed by aldehyde dehydrogenase (NAD+): C7H62_2624.
- L-Threonine <=> 2-Oxobutanoate. L-Threonine <=> 2-Oxobutanoate + Ammonia (R00996, EC 4.3.1.19). Catalysed by threonine dehydratase: C7H62_0622.
- L-Cystathionine <=> L-Cysteine. L-Cystathionine + H2O <=> L-Cysteine + Ammonia + 2-Oxobutanoate (R01001, EC 4.4.1.1). Catalysed by cystathionine gamma-lyase: C7H62_1251.
- 7,8-Dihydroneopterin 3'-triphosphate <=> 6-Pyruvoyltetrahydropterin. 7,8-Dihydroneopterin 3'-triphosphate <=> 6-Pyruvoyltetrahydropterin + Triphosphate (R04286, EC 4.2.3.12). Catalysed by 6-pyruvoyltetrahydropterin/6-carboxytetrahydropterin synthase: C7H62_0253, C7H62_1167.
- L-Serine <=> O-Acetyl-L-serine. L-Serine + Acetyl-CoA <=> O-Acetyl-L-serine + CoA (R00586, EC 2.3.1.30). Catalysed by serine O-acetyltransferase: C7H62_0587, C7H62_1967.
- N-Acetyl-D-mannosamine 6-phosphate <=> N-Acetylneuraminate 9-phosphate. N-Acetylneuraminate 9-phosphate + Orthophosphate <=> N-Acetyl-D-mannosamine 6-phosphate + Phosphoenolpyruvate + H2O (R04435, EC 2.5.1.56, 2.5.1.57). Catalysed by sialic acid synthase: C7H62_1954.
- Ammonia <=> L-Glutamine. ATP + L-Glutamate + Ammonia <=> ADP + Orthophosphate + L-Glutamine (R00253, EC 6.3.1.2). Catalysed by glutamine synthetase: C7H62_1766, C7H62_1767.
- (2R)-3-Sulfolactate <=> 3-Sulfopyruvate. (2R)-3-Sulfolactate + NAD+ <=> 3-Sulfopyruvate + NADH + H+ (R07136, EC 1.1.1.37). Catalysed by malate dehydrogenase: C7H62_1731.
- N-Acetylornithine <=> L-Ornithine. N-Acetylornithine + H2O <=> Acetate + L-Ornithine (R00669, EC 3.5.1.16). Catalysed by acetylornithine deacetylase: C7H62_0603.
- 3-Dehydrosphinganine <=> Sphinganine. Sphinganine + NADP+ <=> 3-Dehydrosphinganine + NADPH + H+ (R02978, EC 1.1.1.102). Catalysed by 3-dehydrosphinganine reductase: C7H62_2672.
- L-Serine <=> Pyruvate. L-Serine <=> Pyruvate + Ammonia (R00220, EC 4.3.1.17, 4.3.1.19). Catalysed by L-serine dehydratase: C7H62_2619; threonine dehydratase: C7H62_0622.
- 3-Aminopropanal <=> beta-Alanine. 3-Aminopropanal + NAD+ + H2O <=> beta-Alanine + NADH + H+ (R00904, EC 1.2.1.3). Catalysed by aldehyde dehydrogenase (NAD+): C7H62_2624.
- UDP-2-acetamido-2-deoxy-alpha-D-ribo-hex-3-uluronate <=> UDP-2-acetamido-3-amino-2,3-dideoxy-alpha-D-glucuronate. UDP-2-acetamido-2-deoxy-alpha-D-ribo-hex-3-uluronate + L-Glutamate <=> UDP-2-acetamido-3-amino-2,3-dideoxy-alpha-D-glucuronate + 2-Oxoglutarate (R10141, EC 2.6.1.98). Catalysed by UDP-2-acetamido-2-deoxy-ribo-hexuluronate aminotransferase: C7H62_1498.
- L-Arginine <=> Agmatine. L-Arginine <=> Agmatine + CO2 (R00566, EC 4.1.1.19). Catalysed by arginine decarboxylase: C7H62_0679.
- N4-Acetylaminobutanal <=> 4-Acetamidobutanoate. N4-Acetylaminobutanal + NAD+ + H2O <=> 4-Acetamidobutanoate + NADH + H+ (R05050, EC 1.2.1.3). Catalysed by aldehyde dehydrogenase (NAD+): C7H62_2624.
- (S)-Malate <=> Pyruvate + CO2. (S)-Malate + NADP+ <=> Pyruvate + CO2 + NADPH + H+ (R00216, EC 1.1.1.40). Catalysed by malate dehydrogenase (oxaloacetate-decarboxylating)(NADP+): C7H62_1439.
- UDP-alpha-D-galactose <=> UDP-glucose. UDP-glucose <=> UDP-alpha-D-galactose (R00291, EC 5.1.3.2). Catalysed by UDP-glucose 4-epimerase: C7H62_1499.
- 1-Acyl-sn-glycerol 3-phosphate <=> Phosphatidate. Phosphatidate + CoA <=> 1-Acyl-sn-glycerol 3-phosphate + Acyl-CoA (R02241, EC 2.3.1.51). Catalysed by 1-acyl-sn-glycerol-3-phosphate acyltransferase: C7H62_0970, C7H62_1010.
- 2,5-Dioxopentanoate <=> 2-Oxoglutarate. 2,5-Dioxopentanoate + NADP+ + H2O <=> 2-Oxoglutarate + NADPH + H+ (R00264, EC 1.2.1.3). Catalysed by aldehyde dehydrogenase (NAD+): C7H62_2624.
- Canthaxanthin <=> Phoenicoxanthin. Canthaxanthin + 2 Reduced ferredoxin + H+ + Oxygen <=> Phoenicoxanthin + 2 Oxidized ferredoxin + H2O (R07568, EC 1.14.15.24). Catalysed by beta-carotene 3-hydroxylase: C7H62_2006.
- Phoenicoxanthin <=> Astaxanthin. Phoenicoxanthin + 2 Reduced ferredoxin + H+ + Oxygen <=> Astaxanthin + 2 Oxidized ferredoxin + H2O (R07572, EC 1.14.15.24). Catalysed by beta-carotene 3-hydroxylase: C7H62_2006.
- 1,6-Anhydro-N-acetyl-beta-muramate <=> N-Acetylmuramic acid 6-phosphate. ATP + 1,6-Anhydro-N-acetyl-beta-muramate + H2O <=> ADP + N-Acetylmuramic acid 6-phosphate (R12755, EC 2.7.1.170). Catalysed by anhydro-N-acetylmuramic acid kinase: C7H62_0394.
- dTDP-4-oxo-6-deoxy-D-glucose <=> dTDP-4-amino-4,6-dideoxy-D-galactose. dTDP-4-amino-4,6-dideoxy-D-galactose + 2-Oxoglutarate <=> dTDP-4-oxo-6-deoxy-D-glucose + L-Glutamate (R04438, EC 2.6.1.59). Catalysed by dTDP-4-amino-4,6-dideoxygalactose transaminase: C7H62_1945.
- Prephenate <=> 3-(4-Hydroxyphenyl)pyruvate. Prephenate + NAD+ <=> 3-(4-Hydroxyphenyl)pyruvate + CO2 + NADH + H+ (R01728, EC 1.3.1.12). Catalysed by prephenate dehydrogenase: C7H62_0576.
- Succinate semialdehyde <=> Succinate. Succinate semialdehyde + NAD+ + H2O <=> Succinate + NADH + H+ (R00713, EC 1.2.1.16). Catalysed by succinate-semialdehyde dehydrogenase / glutarate-semialdehyde dehydrogenase: C7H62_0200.
- Succinate semialdehyde <=> Succinate. Succinate semialdehyde + NADP+ + H2O <=> Succinate + NADPH + H+ (R00714, EC 1.2.1.16, 1.2.1.79). Catalysed by succinate-semialdehyde dehydrogenase / glutarate-semialdehyde dehydrogenase: C7H62_0200.
- alpha-D-Glucose 6-phosphate <=> D-Glucose 1-phosphate. D-Glucose 1-phosphate <=> alpha-D-Glucose 6-phosphate (R00959, EC 5.4.2.2). Catalysed by phosphoglucomutase: C7H62_0113.
- L-Arogenate <=> L-Phenylalanine. L-Arogenate <=> L-Phenylalanine + H2O + CO2 (R00691, EC 4.2.1.51). Catalysed by prephenate dehydratase: C7H62_0578.
- L-Glutamate 5-semialdehyde <=> L-Glutamate. L-Glutamate 5-semialdehyde + NADP+ + H2O <=> L-Glutamate + NADPH + H+ (R13148, EC 1.2.1.88). Catalysed by 1-pyrroline-5-carboxylate dehydrogenase: C7H62_0457.
- D-Mannose 6-phosphate <=> 3-Deoxy-D-glycero-D-galacto-non-2-ulopyranosonate 9-phosphate. Phosphoenolpyruvate + D-Mannose 6-phosphate + H2O <=> 3-Deoxy-D-glycero-D-galacto-non-2-ulopyranosonate 9-phosphate + Orthophosphate (R11439, EC 2.5.1.132). Catalysed by sialic acid synthase: C7H62_1954.
- gamma-L-Glutamyl-L-cysteine <=> Glutathione. ATP + gamma-L-Glutamyl-L-cysteine + Glycine <=> ADP + Orthophosphate + Glutathione (R00497, EC 6.3.2.3). Catalysed by glutathione synthase: C7H62_2417.
- D-Glucose 1-phosphate <=> D-Glucose 6-phosphate (R08639, EC 5.4.2.2). Catalysed by phosphoglucomutase: C7H62_0113.
- Hexadecanoic acid <=> Palmitoyl-CoA. ATP + Hexadecanoic acid + CoA <=> AMP + Palmitoyl-CoA + Diphosphate (R01280, EC 6.2.1.3). Catalysed by long-chain-fatty-acid---CoA ligase: C7H62_0123.
- D-Ribose 5-phosphate <=> 5-Phospho-alpha-D-ribose 1-diphosphate. ATP + D-Ribose 5-phosphate <=> AMP + 5-Phospho-alpha-D-ribose 1-diphosphate (R01049, EC 2.7.6.1). Catalysed by ribose-phosphate pyrophosphokinase: C7H62_1348.
- 2-Oxoadipate <=> Glutaryl-CoA. 2-Oxoadipate + CoA + NAD+ <=> Glutaryl-CoA + CO2 + NADH + H+ (R01933, EC 1.2.1.-). Catalysed by dihydrolipoyl dehydrogenase: C7H62_2287, C7H62_2647; 2-oxoglutarate dehydrogenase E2 component (dihydrolipoamide succinyltransferase): C7H62_1383, C7H62_1890.
- Malonyl-[acyl-carrier protein] + Hexadecanoyl-[acp] <=> 3-Oxostearoyl-[acp]. Hexadecanoyl-[acp] + Malonyl-[acyl-carrier protein] <=> 3-Oxostearoyl-[acp] + Acyl-carrier protein + CO2 (R07762, EC 2.3.1.179). Catalysed by 3-oxoacyl-[acyl-carrier-protein] synthase II: C7H62_1183.
- 3-Oxostearoyl-[acp] <=> (3R)-3-Hydroxyoctadecanoyl-[acyl-carrier protein]. 3-Oxostearoyl-[acp] + NADPH + H+ <=> (3R)-3-Hydroxyoctadecanoyl-[acyl-carrier protein] + NADP+ (R07763, EC 1.1.1.100). Catalysed by 3-oxoacyl-[acyl-carrier protein] reductase: C7H62_0029, C7H62_0378, C7H62_1602, C7H62_1647, C7H62_2488.
- (2E)-Octadecenoyl-[acp] <=> Octadecanoyl-[acyl-carrier protein]. (2E)-Octadecenoyl-[acp] + NADH + H+ <=> Octadecanoyl-[acyl-carrier protein] + NAD+ (R07765, EC 1.3.1.9). Catalysed by enoyl-[acyl-carrier protein] reductase I: C7H62_2709; enoyl-[acyl-carrier protein] reductase II: C7H62_1917.
